KEGGMatrix (TheMEMOLab/SalmonMicrobialGenomeAtlas_SMGA): Butirosin and neomycin biosynthesis
Organism: an organism or community that the file does not name
23 reactions.
The model file names no subsystems; reactions are grouped by the subsystem or pathway that their identifiers have in BiGG, VMH, KEGG or MetaCyc, so a group may be only a fragment of its pathway.

reaction | equation | compartment | EC | gene rule | PMID
FMNH2:NAD+ oxidoreductase | Nicotinamide adenine dinucleotide + Reduced FMN <=> H+ + Nicotinamide adenine dinucleotide - reduced + FMN C17H19N4O9P | cytosol | - | - | -
FMNH2:NADP+ oxidoreductase | Reduced FMN + Nicotinamide adenine dinucleotide phosphate <=> H+ + FMN C17H19N4O9P + Nicotinamide adenine dinucleotide phosphate - reduced | cytosol | - | - | -
4-(gamma-L-glutamylamino)butanoyl-[acp],reduced-FMN:oxygen oxidoreductase | O2 + Reduced FMN + gamma-L-Glutamyl-4-aminobutyryl-ACP <=> H2O + FMN C17H19N4O9P + gamma-L-Glutamyl-4-amino-2-hydroxybutyryl-ACP | cytosol | - | - | -
4-(gamma-L-glutamylamino)-(S)-2-hydroxybutanoyl-[acp]:ribostamycin 4-(gamma-L-glutamylamino)-(S)-2-hydroxybutanoate transferase | Vistamycin + gamma-L-Glutamyl-4-amino-2-hydroxybutyryl-ACP <=> ACP + gamma-L-Glutamyl-butirosin B | cytosol | - | - | -
L-glutamate:[acyl-carrier protein] ligase (ADP-forming) | ATP C10H12N5O13P3 + glu-L + ACP <=> Phosphate + ADP C10H12N5O10P2 + gamma-L-Glutamyl-ACP | cytosol | - | - | -
gamma-L-glutamyl-[acp] carboxy-lyase (4-aminobutyryl-[acp]-forming) | gamma-L-Glutamyl-ACP <=> CO2 + GABA-ACP | cytosol | - | - | -
L-glutamate:4-aminobutyryl-[acp] ligase (ADP-forming) | ATP C10H12N5O13P3 + glu-L + GABA-ACP <=> Phosphate + ADP C10H12N5O10P2 + gamma-L-Glutamyl-4-aminobutyryl-ACP | cytosol | - | - | -
4-glutamyl-(S)-2-hydroxy-4-aminobutanoyl-ribostamycin lyase | gamma-L-Glutamyl-butirosin B <=> 5-Oxoproline + Butirosin B | cytosol | - | - | -
R08911 | Butirosin B <=> Butirosin A | cytosol | - | - | -
D-glucose-6-phosphate phosphate-lyase(2-deoxy-scyllo-inosose-forming) | g6p <=> Phosphate + 2-Deoxyinosose | cytosol | - | - | -
L-glutamine:2-deoxy-scyllo-inosose aminotransferase | L-Glutamine + 2-Deoxyinosose <=> 2-Oxoglutaramate + 2-Deoxy-scyllo-inosamine | cytosol | - | - | -
L-glutamine:3-amino-2,3,4-trihydroxycyclohexanone aminotransferase | L-Glutamine + 2-Deoxy-3-keto-scyllo-inosamine <=> 2-Oxoglutaramate + 2-Deoxystreptamine | cytosol | - | - | -
L-glutamine:6'-dehydro-6'-oxoparomamine aminotransferase | L-Glutamine + 6'-Dehydro-6'-oxoparomamine <=> 2-Oxoglutaramate + Neamine | cytosol | - | - | -
L-glutamine:6'''-deamino-6'''-dehydro-6'''-oxoneomycin-C aminotransferase | L-Glutamine + 6'''-Deamino-6'''-dehydro-6'''-oxoneomycin C <=> 2-Oxoglutaramate + Neomycin C | cytosol | - | - | -
R08904 | Neomycin C <=> Neomycin B | cytosol | - | - | -
5''-phosphoribostamycin:diphosphate phospho-alpha-D-ribosyltransferase | prpp + Neamine <=> Diphosphate + 5''-Phosphoribostamycin | cytosol | - | - | -
5''-phosphoribostamycin phosphatase | H2O + 5''-Phosphoribostamycin <=> Phosphate + Vistamycin | cytosol | - | - | -
UDP_N_acetyl_D_glucosamine_ribostamycin_N_acetyl_D_glucosaminyltransferase | UDP-N-acetyl-D-glucosamine + Vistamycin <=> UDP C9H11N2O12P2 + 2'''-N-Acetyl-6'''-deamino-6'''-hydroxyneomycin C | cytosol | - | - | -
2'''-N-acetyl-6'''-deamino-6'''-hydroxyneomycin C acetylhydrolase | H2O + 2'''-N-Acetyl-6'''-deamino-6'''-hydroxyneomycin C <=> ac + 6'''-Deamino-6'''-hydroxyneomycin C | cytosol | - | - | -
6'''-deamino-6'''-hydroxyneomycin C:oxygen oxidoreductase | O2 + 6'''-Deamino-6'''-hydroxyneomycin C <=> h2o2 + 6'''-Deamino-6'''-dehydro-6'''-oxoneomycin C | cytosol | - | - | -
2'-N-acetylparomamine acetylhydrolase | H2O + 2'-N-Acetylparomamine <=> ac + Paromamine | cytosol | - | - | -
paromamine 6'-oxidase | O2 + Paromamine <=> h2o2 + 6'-Dehydro-6'-oxoparomamine | cytosol | - | - | -
2-deoxystreptamine N-acetyl-D-glucosaminyltransferase | UDP-N-acetyl-D-glucosamine + 2-Deoxystreptamine <=> UDP C9H11N2O12P2 + 2'-N-Acetylparomamine | cytosol | - | - | -